L-methionine biosynthesis I in Prevotella sp. 885
Subsystem of 2022527.0 (lanl/friendlyNets), a genome-scale metabolic model of Prevotella sp. 885. It holds 3 reactions.
The model file names no subsystems; reactions are grouped by the subsystem or pathway that their identifiers have in BiGG, VMH, KEGG or MetaCyc, so a group may be only a fragment of its pathway.

- (2R)-2-azaniumyl-4-{[(2R)-2-azaniumyl-2-carboxylatoethyl]sulfanyl}butanoate => Homocysteine + Dehydroalanine in the cytosol. rxn42332_c0, no gene assigned.
- Dehydroalanine => 2-iminiopropanoate in the cytosol. rxn41492_c0, no gene assigned.
- H2O + 2-iminiopropanoate => NH3 + Pyruvate in the cytosol. rxn44493_c0, no gene assigned.